# Cardiolipin Biosynthesis CL(i-15:0/23:0/24:0/24:0) (PW290061)

Organism: Homo sapiens
Category: Metabolic

## Reactions among these elements
1. Dihydroxyacetone phosphate + NADH => Glycerol 3-phosphate + NAD; catalysed by Glycerol-3-phosphate dehydrogenase [NAD(+)], cytoplasmic (GPD1)
2. Isopentadecanoyl-CoA + Glycerol 3-phosphate => Coenzyme A + LysoPA(i-15:0/0:0); catalysed by Glycerol-3-phosphate acyltransferase

## Proteins
Glycerol-3-phosphate dehydrogenase [NAD(+)], cytoplasmic (GPD1, P21695); 1-Acyl-sn-glycerol-3-phosphate acyltransferase epsilon (AGPAT5, Q9NUQ2); Phosphatidate cytidylyltransferase 2 (CDS2, O95674); CDP-diacylglycerol--glycerol-3-phosphate 3-phosphatidyltransferase, mitochondrial (PGS1, Q32NB8); Phosphatidylglycerophosphatase and protein-tyrosine phosphatase 1 (PTPMT1, Q8WUK0); Cardiolipin synthase (CRLS1, Q9UJA2); Glycerol-3-phosphate acyltransferase

## Genes in the diagram
GPAM

## Metabolites
CDP-DG(24:0/24:0); Coenzyme A; Cytidine monophosphate; Cytidine triphosphate; Dihydroxyacetone phosphate; Glycerol 3-phosphate; Hydrogen Ion; Isopentadecanoyl-CoA; LysoPA(i-15:0/0:0); NAD; NADH; PG(16:0/16:0); Phosphate; Pyrophosphate; Water

## Summary
Cardiolipin (CL) is an important component of the inner mitochondrial membrane where it constitutes about 20% of the total lipid composition. It is essential for the optimal function of numerous enzymes that are involved in mitochondrial energy metabolism (Wikipedia). Cardiolipin biosynthesis occurs mainly in the mitochondria, but there also exists an alternative synthesis route for CDP-diacylglycerol that takes place in the endoplasmic reticulum. This second route may supplement this pathway. All membrane-localized enzymes are coloured dark green in the image. First, dihydroxyacetone phosphate (or glycerone phosphate) from glycolysis is used by the cytosolic enzyme glycerol-3-phosphate dehydrogenase [NAD(+)] to synthesize sn-glycerol 3-phosphate. Second, the mitochondrial outer membrane enzyme glycerol-3-phosphate acyltransferase esterifies an acyl-group to the sn-1 position of sn-glycerol 3-phosphate to form 1-acyl-sn-glycerol 3-phosphate (lysophosphatidic acid or LPA). Third, the enzyme 1-acyl-sn-glycerol-3-phosphate acyltransferase converts LPA into phosphatidic acid (PA or 1,2-diacyl-sn-glycerol 3-phosphate) by esterifying an acyl-group to the sn-2 position of the glycerol backbone. PA is then transferred to the inner mitochondrial membrane to continue cardiolipin synthesis. Fourth, magnesium-dependent phosphatidate cytidylyltransferase catalyzes the conversion of PA into CDP-diacylglycerol. Fifth, CDP-diacylglycerol--glycerol-3-phosphate 3-phosphatidyltransferase synthesizes phosphatidylglycerophosphate (PGP). Sixth, phosphatidylglycerophosphatase and protein-tyrosine phosphatase dephosphorylates PGP to form phosphatidylglycerol (PG). Last, cardiolipin synthase catalyzes the synthesis of cardiolipin by transferring a phosphatidyl group from a second CDP-diacylglycerol to PG. It requires a divalent metal cation cofactor.

## References
PMID 16678169, PMID 21173190, PMID 22409430, PMID 18238778